Sucrose Metabolism in Aromatoleum aromaticum EbN1
Subsystem of Azoarcus_sp._EbN1_SEED_model (yw595/SEED), a genome-scale metabolic model of Aromatoleum aromaticum EbN1. It holds 4 reactions and 3 genes.

1. ATP:alpha-D-glucose-1-phosphate adenyltransferase (rxn00695), EC 2.7.7.27
   ATP + Glucose-1-phosphate <-> PPi + ADPglucose  (cytosol)
   Genes: peg.3961

2. UTP:alpha-D-glucose-1-phosphate uridylyltransferase (rxn00213), EC 2.7.7.9
   UTP + Glucose-1-phosphate <-> PPi + UDP-glucose  (cytosol)
   Genes: peg.3650

3. ATP:D-glucose 6-phosphotransferase (rxn01169), EC 2.7.1.1
   ATP + beta-D-Glucose <-> ADP + beta-D-Glucose 6-phosphate  (cytosol)
   Genes: peg.855

4. ATP:D-glucose 6-phosphotransferase (rxn00216), EC 2.7.1.2
   ATP + D-Glucose <-> ADP + D-glucose-6-phosphate  (cytosol)
   Genes: peg.855

Genes: peg.3961, peg.3650, peg.855